One subsystem of L_lactis_3A (DriesClose/Validation-PaRMMoSaHN), a genome-scale metabolic model of an organism or community that the file does not name: 3 reactions and 1 gene.

1. rxn04674, EC 2.1.1.163
   S-Adenosyl-L-methionine + Demethylphylloquinone -> H+ + S-Adenosyl-homocysteine + Vitamin K1  (cytosol)
   Genes: EABAIN_09005

2. S-adenosylmethione:2-demthylmenaquinole methyltransferase (menaquinone 8), EC 2.1.1.163
   S-Adenosyl-L-methionine + 2-Demethylmenaquinol 8 -> H+ + S-Adenosyl-homocysteine + Menaquinol 8  (cytosol)
   Genes: EABAIN_09005

3. RXN-9220, EC 2.1.1.163
   S-Adenosyl-L-methionine + 2-[(2E,6E,10E,14E,18E)-3,7,11,15,19,23-hexamethyltetracosa-2,6,10,14,18,22-hexaen-1-yl]naphthalene-1,4-diol -> H+ + S-Adenosyl-homocysteine + Menaquinol6  (cytosol)
   Genes: EABAIN_09005

Subsystem: menaquinol-9 biosynthesis